Reactions with no subsystem in Pelagibacterium halotolerans (strain JCM 15775 / CGMCC 1.7692 / B2) (part 1 of 6)
Subsystem of Path2Models BMID000000141594, a genome-scale metabolic model of Pelagibacterium halotolerans (strain JCM 15775 / CGMCC 1.7692 / B2). It holds 793 reactions and 579 genes.

- prop-2-ynal + pyrroloquinoline quinol(3-) <=> prop-2-yn-1-ol + pyrroloquinoline quinone in the intracellular. R05062 (EC 1.1.2.8, 1.1.99.8), encoded by KKY_1072 or KKY_1190 or KKY_201 or KKY_351.
- H2O + cystathionine <=> homocysteine zwitterion + NH4(+) + pyruvate in the intracellular. Cystathionine L-homocysteine-lyase (deaminating) (EC 4.4.1.8), encoded by KKY_1285.
- H(+) + 2 L-methionine zwitterion <=> S-methyl-L-methionine zwitterion + homocysteine zwitterion in the intracellular. MNXR2930_i (EC 2.1.1.10), encoded by MetaCyc_GJXT_977_MONOMER.
- H2O + an alkylamine + an oxidized cytochrome c550 <=> NH4(+) + aldehyde + a reduced cytochrome c550 in the intracellular. MNXR61871_i (EC 1.4.2.-), encoded by MetaCyc_GJXT_2934_MONOMER or MetaCyc_GJXT_2937_MONOMER.
- H(+) + aldehyde + NADPH <=> NADP(+) + a primary alcohol in the intracellular. primary_alcohol:NADP+ oxidoreductase (EC 1.1.1.2, 1.1.1.71), encoded by MetaCyc_GJXT_109_MONOMER or MetaCyc_GJXT_200_MONOMER or MetaCyc_GJXT_341_MONOMER or MetaCyc_GJXT_2674_MONOMER or MetaCyc_GJXT_3899_MONOMER.
- H2O + NAD(+) + a primary alcohol <=> H(+) + NADH(2-) + alkyl hydroperoxide in the intracellular. MNXR62107_i (EC 1.8.1.-), encoded by MetaCyc_GJXT_3887_MONOMER.
- thioredoxin + alkyl hydroperoxide <=> thioredoxin disulfide + H2O + a primary alcohol in the intracellular. MNXR63926_i (EC 1.11.1.15), encoded by MetaCyc_GJXT_1535_MONOMER.
- H(+) + fatty acid anion + a primary alcohol <=> carboxylic ester + H2O in the intracellular. Carboxylic-ester hydrolase (EC 3.1.1.1), encoded by MetaCyc_GJXT_88_MONOMER or MetaCyc_GJXT_107_MONOMER or MetaCyc_GJXT_2742_MONOMER or MetaCyc_GJXT_2990_MONOMER.
- a primary alcohol + phosphate <=> phosphate monoester (0) + H2O in the intracellular. phosphate-monoester phosphohydrolase (EC 3.1.3.1, 3.1.3.2), encoded by MetaCyc_GJXT_337_MONOMER or MetaCyc_GJXT_692_MONOMER or MetaCyc_GJXT_1964_MONOMER.
- H2O + acetyl ester <=> H(+) + acetate + a primary alcohol in the intracellular. Acetic-ester acetylhydrolase (EC 3.1.1.6), encoded by MetaCyc_GJXT_2304_MONOMER.
- acceptor beta-D-glucuronoside + H2O <=> a primary alcohol + D-glucuronate in the intracellular. MNXR61891_i (EC 3.2.1.31), no gene assigned.
- H2O + glycerol 1-phosphodiester <=> H(+) + sn-glycerol 3-phosphate(2-) + a primary alcohol in the intracellular. Glycerophosphodiester glycerophosphohydrolase (EC 3.1.4.46), encoded by MetaCyc_GJXT_336_MONOMER or MetaCyc_GJXT_1610_MONOMER.
- a primary alcohol + 2 an oxidized cytochrome c550 <=> aldehyde + 2 a reduced cytochrome c550 in the intracellular. MNXR37387_i (EC 1.1.2.8), encoded by MetaCyc_GJXT_109_MONOMER or MetaCyc_GJXT_200_MONOMER or MetaCyc_GJXT_341_MONOMER or MetaCyc_GJXT_2674_MONOMER or MetaCyc_GJXT_3899_MONOMER.
- 2 H(+) + H2O + hnu + flavin mononucleotide + fatty acid anion <=> FMNH2 + aldehyde + dioxygen in the intracellular. Alkanal,reduced-FMN:oxygen oxidoreductase (1-hydroxylating, luminescing) (EC 1.14.14.3), encoded by MetaCyc_GJXT_858_MONOMER.
- H2O + aldehyde + NADP(+) <=> 2 H(+) + NADPH + fatty acid anion in the intracellular. aldehyde:NADP+ oxidoreductase (EC 1.2.1.4, 1.2.1.5), encoded by MetaCyc_GJXT_26_MONOMER or MetaCyc_GJXT_2525_MONOMER or MetaCyc_GJXT_2631_MONOMER or MetaCyc_GJXT_3829_MONOMER.
- H2O + N-acyl-L-aspartic acid <=> L-aspartate(1-) + fatty acid anion in the intracellular. N-Acyl-L-aspartate amidohydrolase (EC 3.5.1.15), encoded by MetaCyc_GJXT_2269_MONOMER.
- H2O + acyl-CoA <=> H(+) + CoA + fatty acid anion in the intracellular. Acyl-CoA hydrolase (EC 3.1.2.18, 3.1.2.19, 3.1.2.20), encoded by MetaCyc_GJXT_2128_MONOMER.
- ATP + L-aspartate(1-) + cyanophycin primer <=> ADP + phosphate + cyanophycin primer-L-aspartate in the intracellular. MNXR62985_i (EC 6.3.2.29), no gene assigned.
- ATP + L-argininium(1+) + cyanophycin primer-L-aspartate <=> ADP + cyanophycin macromolecule + phosphate in the intracellular. MNXR62986_i (EC 6.3.2.30), no gene assigned.
- ADP + cyanophycin macromolecule + phosphate <=> [cyanophycin]-L-aspartate + ATP + L-argininium(1+) in the intracellular. MNXR61844_i (EC 6.3.2.30), no gene assigned.
- ATP + L-aspartate(1-) + cyanophycin macromolecule <=> [cyanophycin]-L-aspartate + ADP + phosphate in the intracellular. MNXR61843_i (EC 6.3.2.29), no gene assigned.
- H(+) + CoA + N(2)-(3-carboxylatopropionyl)-L-arginine(1-) <=> L-argininium(1+) + succinyl-CoA in the intracellular. MNXR61879_i (EC 2.3.1.109), no gene assigned.
- H(+) + NADPH + succinyl-CoA <=> CoA + 4-oxobutanoate + NADP(+) in the intracellular. MNXR63636_i (EC 1.2.1.76), encoded by MetaCyc_GJXT_238_MONOMER or MetaCyc_GJXT_2737_MONOMER or MetaCyc_GJXT_3635_MONOMER.
- H(+) + NADPH + acetoacetyl-CoA <=> (R)-3-hydroxybutanoyl-CoA(4-) + NADP(+) in the intracellular. MNXR63284_i (EC 1.1.1.36), encoded by MetaCyc_GJXT_2576_MONOMER.
- H(+) + a cis-vaccen-2-enoyl-[acp] + NADPH <=> a cis-vaccenoyl-[acp] + NADP(+) in the intracellular. MNXR23894_i, no gene assigned.
- H(+) + cis-vaccenate + holo-[acyl-carrier protein] <=> a cis-vaccenoyl-[acp] + H2O in the intracellular. MNXR37890_i (EC 3.1.2.14), no gene assigned.
- H(+) + (S)-2-hydroxy-2-ethyl-3-oxobutanoate + NADPH <=> (2R,3R)-2,3-dihydroxy-3-methylpentanoate + NADP(+) in the intracellular. MNXR3146_i (EC 1.1.1.86), encoded by MetaCyc_GJXT_1923_MONOMER.
- H(+) + a cis,cis-delta11,23-3-oxo-C42:2-[acp] + NADPH <=> a cis,cis-delta11,23-3-hydroxyC42:2-[acp] + NADP(+) in the intracellular. MNXR64075_i (EC 1.1.1.100), encoded by MetaCyc_GJXT_3938_MONOMER or MetaCyc_GJXT_1011_MONOMER or MetaCyc_GJXT_1027_MONOMER or MetaCyc_GJXT_1225_MONOMER or MetaCyc_GJXT_1617_MONOMER or MetaCyc_GJXT_2362_MONOMER or MetaCyc_GJXT_2564_MONOMER or MetaCyc_GJXT_3840_MONOMER.
- H(+) + NADPH + a 3-oxo-dodecanoyl-[acp] <=> a (R)-3-hydroxydodecanoyl-[acp] + NADP(+) in the intracellular. MNXR23874_i (EC 1.1.1.100), encoded by MetaCyc_GJXT_3938_MONOMER or MetaCyc_GJXT_1011_MONOMER or MetaCyc_GJXT_1027_MONOMER or MetaCyc_GJXT_1225_MONOMER or MetaCyc_GJXT_1617_MONOMER or MetaCyc_GJXT_2362_MONOMER or MetaCyc_GJXT_2564_MONOMER or MetaCyc_GJXT_3840_MONOMER.
- H(+) + a cis,cis-delta5,17-3-oxo-C36:2-[acp] + NADPH <=> a cis,cis-delta5,17-3-hydroxyC36:2[acp] + NADP(+) in the intracellular. MNXR64058_i (EC 1.1.1.100), encoded by MetaCyc_GJXT_3938_MONOMER or MetaCyc_GJXT_1011_MONOMER or MetaCyc_GJXT_1027_MONOMER or MetaCyc_GJXT_1225_MONOMER or MetaCyc_GJXT_1617_MONOMER or MetaCyc_GJXT_2362_MONOMER or MetaCyc_GJXT_2564_MONOMER or MetaCyc_GJXT_3840_MONOMER.
- H(+) + a cis,cis-delta17,35-3-oxo-C54:2-[acp] + NADPH <=> a cis,cis-delta17,35-3-hydroxyC54:2-[acp] + NADP(+) in the intracellular. MNXR64025_i (EC 1.1.1.100), encoded by MetaCyc_GJXT_3938_MONOMER or MetaCyc_GJXT_1011_MONOMER or MetaCyc_GJXT_1027_MONOMER or MetaCyc_GJXT_1225_MONOMER or MetaCyc_GJXT_1617_MONOMER or MetaCyc_GJXT_2362_MONOMER or MetaCyc_GJXT_2564_MONOMER or MetaCyc_GJXT_3840_MONOMER.
- H(+) + NADPH + a 3-oxo-decanoyl-[acp] <=> NADP(+) + an (R)-3-hydroxydecanoyl-[acp] in the intracellular. MNXR23871_i (EC 1.1.1.100), encoded by MetaCyc_GJXT_3938_MONOMER or MetaCyc_GJXT_1011_MONOMER or MetaCyc_GJXT_1027_MONOMER or MetaCyc_GJXT_1225_MONOMER or MetaCyc_GJXT_1617_MONOMER or MetaCyc_GJXT_2362_MONOMER or MetaCyc_GJXT_2564_MONOMER or MetaCyc_GJXT_3840_MONOMER.
- H2O + a trans-Δ2-decenoyl-[acp] <=> an (R)-3-hydroxydecanoyl-[acp] in the intracellular. MNXR20342_i (EC 4.2.1.59), no gene assigned.
- H(+) + a cis,cis-delta9,21-3-oxo-C40:2-[acp] + NADPH <=> a cis,cis-delta9,21-3-hydroxyC40:2-[acp] + NADP(+) in the intracellular. MNXR64037_i (EC 1.1.1.100), encoded by MetaCyc_GJXT_3938_MONOMER or MetaCyc_GJXT_1011_MONOMER or MetaCyc_GJXT_1027_MONOMER or MetaCyc_GJXT_1225_MONOMER or MetaCyc_GJXT_1617_MONOMER or MetaCyc_GJXT_2362_MONOMER or MetaCyc_GJXT_2564_MONOMER or MetaCyc_GJXT_3840_MONOMER.
- H(+) + NADPH + a 3-oxo-octanoyl-[acp] <=> a (R)-3-hydroxyoctanoyl-[acp] + NADP(+) in the intracellular. MNXR23868_i (EC 1.1.1.100), encoded by MetaCyc_GJXT_3938_MONOMER or MetaCyc_GJXT_1011_MONOMER or MetaCyc_GJXT_1027_MONOMER or MetaCyc_GJXT_1225_MONOMER or MetaCyc_GJXT_1617_MONOMER or MetaCyc_GJXT_2362_MONOMER or MetaCyc_GJXT_2564_MONOMER or MetaCyc_GJXT_3840_MONOMER.
- NADPH + a 3-oxo-behenoyl-[acp] <=> NADP(+) + a (R)-3-hydroxybehenoyl-[acp] in the intracellular. MNXR24442_i (EC 1.1.1.100), encoded by MetaCyc_GJXT_3938_MONOMER or MetaCyc_GJXT_1011_MONOMER or MetaCyc_GJXT_1027_MONOMER or MetaCyc_GJXT_1225_MONOMER or MetaCyc_GJXT_1617_MONOMER or MetaCyc_GJXT_2362_MONOMER or MetaCyc_GJXT_2564_MONOMER or MetaCyc_GJXT_3840_MONOMER.
- H(+) + a cis,cis-delta13,31-3-oxo-C50:2-[acp] + NADPH <=> a cis,cis-delta13,31-3-hydroxy C50:2-[acp] + NADP(+) in the intracellular. MNXR64011_i (EC 1.1.1.100), encoded by MetaCyc_GJXT_3938_MONOMER or MetaCyc_GJXT_1011_MONOMER or MetaCyc_GJXT_1027_MONOMER or MetaCyc_GJXT_1225_MONOMER or MetaCyc_GJXT_1617_MONOMER or MetaCyc_GJXT_2362_MONOMER or MetaCyc_GJXT_2564_MONOMER or MetaCyc_GJXT_3840_MONOMER.
- H(+) + a 3-oxo-cis-Δ5-dodecenoyl-[acp] + NADPH <=> a 3R-hydroxy cis Δ5-dodecenoyl-[acp] + NADP(+) in the intracellular. MNXR24130_i (EC 1.1.1.100), encoded by MetaCyc_GJXT_3938_MONOMER or MetaCyc_GJXT_1011_MONOMER or MetaCyc_GJXT_1027_MONOMER or MetaCyc_GJXT_1225_MONOMER or MetaCyc_GJXT_1617_MONOMER or MetaCyc_GJXT_2362_MONOMER or MetaCyc_GJXT_2564_MONOMER or MetaCyc_GJXT_3840_MONOMER.
- a trans-Δ3-cis-Δ5-dodecenoyl-[acp] + H2O <=> a 3R-hydroxy cis Δ5-dodecenoyl-[acp] in the intracellular. MNXR24131_i (EC 4.2.1.59), no gene assigned.
- H(+) + NADPH + a 3-oxo-myristoyl-[acp] <=> NADP(+) + an (3R)-3-hydroxymyristoyl-[acp] in the intracellular. MNXR23878_i (EC 1.1.1.100), encoded by MetaCyc_GJXT_3938_MONOMER or MetaCyc_GJXT_1011_MONOMER or MetaCyc_GJXT_1027_MONOMER or MetaCyc_GJXT_1225_MONOMER or MetaCyc_GJXT_1617_MONOMER or MetaCyc_GJXT_2362_MONOMER or MetaCyc_GJXT_2564_MONOMER or MetaCyc_GJXT_3840_MONOMER.
- H2O + a trans tetradec-2-enoyl-[acp] <=> an (3R)-3-hydroxymyristoyl-[acp] in the intracellular. MNXR23879_i (EC 4.2.1.59), encoded by MetaCyc_GJXT_1340_MONOMER.
- H(+) + UDP-2,3-bis(3-hydroxytetradecanoyl)-D-glucosamine(2-) + holo-[acyl-carrier protein] <=> UDP-3-O-[(3R)-3-hydroxytetradecanoyl]-D-glucosamine(1-) + an (3R)-3-hydroxymyristoyl-[acp] in the intracellular. MNXR38093_i (EC 2.3.1.191), encoded by MetaCyc_GJXT_1339_MONOMER.
- UDP-N-acetyl-alpha-D-glucosamine(2-) + an (3R)-3-hydroxymyristoyl-[acp] <=> UDP-3-O-[(3R)-3-hydroxytetradecanoyl]-N-acetyl-alpha-D-glucosamine + holo-[acyl-carrier protein] in the intracellular. MNXR38095_i (EC 2.3.1.129), no gene assigned.
- a 3-oxo-cis-vaccenoyl-[acp] + CO(2) + holo-[acyl-carrier protein] <=> a palmitoleoyl-[acp] + a malonyl-[acp] in the intracellular. MNXR36778_i (EC 2.3.1.179), no gene assigned.
- H(+) + a trans-Δ3-cis-Δ9-hexadecenoyl-[acp] + NADPH <=> NADP(+) + a palmitoleoyl-[acp] in the intracellular. MNXR20971_i (EC 1.3.1.10), encoded by MetaCyc_GJXT_582_MONOMER.
- H2O + a palmitoleoyl-[acp] <=> H(+) + holo-[acyl-carrier protein] + palmitoleate in the intracellular. MNXR37888_i (EC 3.1.2.14), no gene assigned.
- CO(2) + an acetoacetyl-[acp] + holo-[acyl-carrier protein] <=> acetyl-[acyl-carrier protein] + a malonyl-[acp] in the intracellular. MNXR47463_i (EC 2.3.1.41), encoded by MetaCyc_GJXT_1013_MONOMER or MetaCyc_GJXT_1131_MONOMER or MetaCyc_GJXT_1834_MONOMER or MetaCyc_GJXT_3423_MONOMER.
- CO(2) + a 3-oxoacyl-[acp] + holo-[acyl-carrier protein] <=> a 2,3,4-saturated fatty acyl-[acp] + a malonyl-[acp] in the intracellular. MNXR36837_i (EC 2.3.1.41), encoded by MetaCyc_GJXT_1013_MONOMER or MetaCyc_GJXT_1131_MONOMER or MetaCyc_GJXT_1834_MONOMER or MetaCyc_GJXT_3423_MONOMER.
- H(+) + NADH(2-) + a trans-2-enoyl-[acyl-carrier protein] <=> a 2,3,4-saturated fatty acyl-[acp] + NAD(+) in the intracellular. MNXR20330_i (EC 1.3.1.9), no gene assigned.
- H(+) + a trans-2-enoyl-[acyl-carrier protein] + NADPH <=> NADP(+) + a 2,3,4-saturated fatty acyl-[acp] in the intracellular. MNXR20331_i (EC 1.3.1.10), no gene assigned.
- a 1,2-diacylglycerol-3-phosphate + holo-[acyl-carrier protein] <=> 1-acyl-sn-glycerol 3-phosphate + a 2,3,4-saturated fatty acyl-[acp] in the intracellular. MNXR63931_i (EC 2.3.1.51), no gene assigned.
- a 1,2-diacylglycerol-3-phosphate + holo-[acyl-carrier protein] <=> 1-acyl-sn-glycerol 3-phosphate + acyl-[acyl-carrier protein] in the intracellular. acyl-ACP:1-acyl-sn-glycerol-3-phosphate 2-O-acyltransferase (EC 2.3.1.51), encoded by MetaCyc_GJXT_2973_MONOMER or MetaCyc_GJXT_3394_MONOMER.
- sn-glycerol 3-phosphate(2-) + acyl-[acyl-carrier protein] <=> 1-acyl-sn-glycerol 3-phosphate + holo-[acyl-carrier protein] in the intracellular. acyl-ACP:sn-glycerol-3-phosphate 1-O-acyltransferase (EC 2.3.1.15), no gene assigned.
- a cis-Δ3-decenoyl-[acp] + a malonyl-[acp] <=> a 3-oxo-cis-Δ5-dodecenoyl-[acp] + CO(2) + holo-[acyl-carrier protein] in the intracellular. MNXR37931_i, encoded by MetaCyc_GJXT_1013_MONOMER or MetaCyc_GJXT_1131_MONOMER or MetaCyc_GJXT_1834_MONOMER or MetaCyc_GJXT_3423_MONOMER.
- 1-palmitoyl-sn-glycerol 3-phosphate + a palmitoyl-[acp] <=> dipalmitoyl phosphatidate + holo-[acyl-carrier protein] in the intracellular. MNXR38007_i (EC 2.3.1.51), no gene assigned.
- a palmitoyl-[acp] + a malonyl-[acp] <=> a 3-oxo-stearoyl-[acp] + CO(2) + holo-[acyl-carrier protein] in the intracellular. RXN3O-1803, no gene assigned.
- H(+) + a 3-oxo-stearoyl-[acp] + NADPH <=> a (R)-3-hydroxystearoyl-[acp] + NADP(+) in the intracellular. MNXR23932_i (EC 1.1.1.100), no gene assigned.
- a trans-octadec-2-enoyl-[acp] + H2O <=> a (R)-3-hydroxystearoyl-[acp] in the intracellular. MNXR23933_i (EC 4.2.1.59), no gene assigned.
- H(+) + a cis-delta7-3-oxo-C26:1-[acp] + NADPH <=> a cis-delta7-3-hydroxyC26:1-[acp] + NADP(+) in the intracellular. MNXR64052_i (EC 1.1.1.100), encoded by MetaCyc_GJXT_3938_MONOMER or MetaCyc_GJXT_1011_MONOMER or MetaCyc_GJXT_1027_MONOMER or MetaCyc_GJXT_1225_MONOMER or MetaCyc_GJXT_1617_MONOMER or MetaCyc_GJXT_2362_MONOMER or MetaCyc_GJXT_2564_MONOMER or MetaCyc_GJXT_3840_MONOMER.
- H(+) + a cis,cis-delta9,27-3-oxo-C46:2-[acp] + NADPH <=> a cis,cis-delta9,27-3-hydroxyC46:2-[acp] + NADP(+) in the intracellular. MNXR64073_i (EC 1.1.1.100), encoded by MetaCyc_GJXT_3938_MONOMER or MetaCyc_GJXT_1011_MONOMER or MetaCyc_GJXT_1027_MONOMER or MetaCyc_GJXT_1225_MONOMER or MetaCyc_GJXT_1617_MONOMER or MetaCyc_GJXT_2362_MONOMER or MetaCyc_GJXT_2564_MONOMER or MetaCyc_GJXT_3840_MONOMER.
- H(+) + NADPH + precorrin-6A <=> NADP(+) + precorrin-6B in the intracellular. MNXR32099_i (EC 1.3.1.54), encoded by MetaCyc_GJXT_3933_MONOMER.
- H(+) + a cis,cis-delta15,27-3-oxo-C46:2-[acp] + NADPH <=> a cis,cis-delta15,27-3-hydroxyC46:2-[acp] + NADP(+) in the intracellular. MNXR64065_i (EC 1.1.1.100), encoded by MetaCyc_GJXT_3938_MONOMER or MetaCyc_GJXT_1011_MONOMER or MetaCyc_GJXT_1027_MONOMER or MetaCyc_GJXT_1225_MONOMER or MetaCyc_GJXT_1617_MONOMER or MetaCyc_GJXT_2362_MONOMER or MetaCyc_GJXT_2564_MONOMER or MetaCyc_GJXT_3840_MONOMER.
- H(+) + a cis,cis-delta19,37-3-oxo-C56:2-[acp] + NADPH <=> a cis,cis-delta19,37-3-hydroxy-C56:2-[acp] + NADP(+) in the intracellular. MNXR64059_i (EC 1.1.1.100), encoded by MetaCyc_GJXT_3938_MONOMER or MetaCyc_GJXT_1011_MONOMER or MetaCyc_GJXT_1027_MONOMER or MetaCyc_GJXT_1225_MONOMER or MetaCyc_GJXT_1617_MONOMER or MetaCyc_GJXT_2362_MONOMER or MetaCyc_GJXT_2564_MONOMER or MetaCyc_GJXT_3840_MONOMER.
- H(+) + a cis-delta15-3-oxo-C34:1-[acp] + NADPH <=> a cis-delta15-3-hydroxyC34:1-[acp] + NADP(+) in the intracellular. MNXR64051_i (EC 1.1.1.100), encoded by MetaCyc_GJXT_3938_MONOMER or MetaCyc_GJXT_1011_MONOMER or MetaCyc_GJXT_1027_MONOMER or MetaCyc_GJXT_1225_MONOMER or MetaCyc_GJXT_1617_MONOMER or MetaCyc_GJXT_2362_MONOMER or MetaCyc_GJXT_2564_MONOMER or MetaCyc_GJXT_3840_MONOMER.
- H(+) + a cis-delta13-3-oxo-C32:1-[acp] + NADPH <=> a cis-delta13-3-hydroxyC32:1-[acp] + NADP(+) in the intracellular. MNXR64039_i (EC 1.1.1.100), encoded by MetaCyc_GJXT_3938_MONOMER or MetaCyc_GJXT_1011_MONOMER or MetaCyc_GJXT_1027_MONOMER or MetaCyc_GJXT_1225_MONOMER or MetaCyc_GJXT_1617_MONOMER or MetaCyc_GJXT_2362_MONOMER or MetaCyc_GJXT_2564_MONOMER or MetaCyc_GJXT_3840_MONOMER.
- H(+) + a 3-oxo-petroslinoyl-[acp] + NADPH <=> a (R)-3-hydroxypetroselinoyl-[acp] + NADP(+) in the intracellular. MNXR23888_i (EC 1.1.1.100), encoded by MetaCyc_GJXT_3938_MONOMER or MetaCyc_GJXT_1011_MONOMER or MetaCyc_GJXT_1027_MONOMER or MetaCyc_GJXT_1225_MONOMER or MetaCyc_GJXT_1617_MONOMER or MetaCyc_GJXT_2362_MONOMER or MetaCyc_GJXT_2564_MONOMER or MetaCyc_GJXT_3840_MONOMER.
- H(+) + NADPH + a crotonyl-[acp] <=> NADP(+) + a butyryl-[acp] in the intracellular. MNXR23862_i (EC 1.3.1.39), encoded by MetaCyc_GJXT_582_MONOMER.
- H(+) + NADH(2-) + a crotonyl-[acp] <=> a butyryl-[acp] + NAD(+) in the intracellular. MNXR23948_i (EC 1.3.1.9), no gene assigned.
- H2O + prop-2-ynal + NAD(+) <=> 2 H(+) + NADH(2-) + propynoate in the intracellular. 2-Propyn-1-al:NAD+ oxidoreductase (EC 1.2.1.3), encoded by KKY_2530 or KKY_26 or KKY_3793.
- CoA + pyruvate + NAD(+) <=> NADH(2-) + CO(2) + acetyl-CoA(4-) in the intracellular. pyruvate:NAD+ 2-oxidoreductase (CoA-acetylating) (EC 1.2.1.-, 1.2.1.51, 1.2.4.1, 1.8.1.4, 2.3.1.12), encoded by KKY_1383 or KKY_1384 or KKY_1385 or KKY_1387 or KKY_3186 or KKY_3645 or KKY_3646 or MetaCyc_GJXT_1378_MONOMER or MetaCyc_GJXT_1379_MONOMER or MetaCyc_GJXT_1380_MONOMER or MetaCyc_GJXT_3636_MONOMER or MetaCyc_GJXT_3637_MONOMER or MetaCyc_GJXT_3638_MONOMER.
- acetyl-CoA(4-) + Carboxybiotin-carboxyl-carrier protein <=> malonyl-CoA(5-) + Holo-[carboxylase] in the intracellular. Acetyl-CoA:carbon-dioxide ligase (ADP-forming) (EC 6.4.1.2), encoded by KKY_1553 or KKY_1554 or KKY_2915 or KKY_3497.
- ATP + bicarbonate + Holo-[carboxylase] <=> Carboxybiotin-carboxyl-carrier protein + ADP + phosphate in the intracellular. biotin-carboxyl-carrier-protein:carbon-dioxide ligase (ADP-forming) (EC 6.3.4.14), encoded by KKY_1554 or KKY_1553 or KKY_2915 or KKY_3497.
- CoA + a [pyruvate dehydrogenase E2 protein] N6-S-acetyldihydrolipoyl-L-lysine <=> a [pyruvate dehydrogenase E2 protein] N6-dihydrolipoyl-L-lysine + acetyl-CoA(4-) in the intracellular. MNXR24111_i (EC 2.3.1.12), encoded by MetaCyc_GJXT_1378_MONOMER or MetaCyc_GJXT_1379_MONOMER or MetaCyc_GJXT_1380_MONOMER or MetaCyc_GJXT_3636_MONOMER or MetaCyc_GJXT_3637_MONOMER or MetaCyc_GJXT_3638_MONOMER.
- H(+) + NADH(2-) + a [pyruvate dehydrogenase E2 protein] N6-lipoyl-L-lysine <=> a [pyruvate dehydrogenase E2 protein] N6-dihydrolipoyl-L-lysine + NAD(+) in the intracellular. MNXR24110_i (EC 1.8.1.4), encoded by MetaCyc_GJXT_1378_MONOMER or MetaCyc_GJXT_1379_MONOMER or MetaCyc_GJXT_1380_MONOMER or MetaCyc_GJXT_3636_MONOMER or MetaCyc_GJXT_3637_MONOMER or MetaCyc_GJXT_3638_MONOMER.
- CoA + 2-oxoglutarate + NAD(+) <=> NADH(2-) + CO(2) + succinyl-CoA(5-) in the intracellular. 2-Oxoglutarate dehydrogenase complex (EC 1.2.1.52, 1.2.4.2, 1.8.1.4, 2.3.1.61), encoded by KKY_1387 or KKY_3186 or KKY_3188 or KKY_3189.
- H(+) + 3-methyl-2-oxobutanoate + Enzyme N6-(lipoyl)lysine <=> CO(2) + [Dihydrolipoyllysine-residue (2-methylpropanoyl)transferase] S-(2-methylpropanoyl)dihydrolipoyllysine in the intracellular. 3-methyl-2-oxobutanoate:[dihydrolipoyllysine-residue (2-methylpropanoyl)transferase] lipoyllysine 2-oxidoreductase (decarboxylating, acceptor-2-methylpropanoylating) (EC 1.2.4.4), encoded by KKY_1077 or KKY_1078.
- H(+) + (S)-3-methyl-2-oxovalerate + Enzyme N6-(lipoyl)lysine <=> CO(2) + [Dihydrolipoyllysine-residue (2-methylpropanoyl)transferase] S-(2-methylbutanoyl)dihydrolipoyllysine in the intracellular. (S)-3-Methyl-2-oxopentanoate:[dihydrolipoyllysine-residue (2-methylpropanoyl)transferase] lipoyllysine 2-oxidoreductase (decarboxylating, acceptor-2-methylpropanoylating) (EC 1.2.4.4), encoded by KKY_1077 or KKY_1078.
- H(+) + 4-methyl-2-oxopentanoate + Enzyme N6-(lipoyl)lysine <=> CO(2) + [Dihydrolipoyllysine-residue (2-methylpropanoyl)transferase] S-(3-methylbutanoyl)dihydrolipoyllysine in the intracellular. 4-methyl-2-oxopentanoate:[dihydrolipoyllysine-residue (2-methylpropanoyl)transferase] lipoyllysine 2-oxidoreductase (decarboxylating, acceptor-2-methylpropanoylating) (EC 1.2.4.4), encoded by KKY_1077 or KKY_1078.
- 2 H(+) + 2-oxoglutarate + Enzyme N6-(lipoyl)lysine <=> CO(2) + [Dihydrolipoyllysine-residue succinyltransferase] S-succinyldihydrolipoyllysine in the intracellular. 2-oxoglutarate:[dihydrolipoyllysine-residue succinyltransferase]-lipoyllysine 2-oxidoreductase (decarboxylating, acceptor-succinylating) (EC 1.2.4.2), encoded by KKY_1387 or KKY_3186 or KKY_3188 or KKY_3189.
- NAD(+) + (2R,3S)-3-isopropylmalate(2-) <=> NADH(2-) + CO(2) + 4-methyl-2-oxopentanoate in the intracellular. RXN-13158.c (EC 1.1.1.85), encoded by KKY_1359 or KKY_3211 or MetaCyc_GJXT_1354_MONOMER or MetaCyc_GJXT_3204_MONOMER.
- CO(2) + Cl(-) + protoanemonin <=> (2-chloro-5-oxo-2,5-dihydro-2-furyl)acetate in the intracellular. MNXR24053_i, no gene assigned.
- H2O + (2-chloro-5-oxo-2,5-dihydro-2-furyl)acetate <=> 2 H(+) + Cl(-) + maleylacetate in the intracellular. MNXR13050_i, no gene assigned.
- H(+) + 2-oxo-2H-pyran-4,6-dicarboxylate + Cl(-) <=> 6-chloro-2-hydroxy-4-carboxymuconate-6-semialdehyde in the intracellular. MNXR20884_i, no gene assigned.
- H(+) + 6-chloro-2-hydroxy-4-carboxymuconate-6-semialdehyde <=> dioxygen + 5-chloroprotocatechuate in the intracellular. MNXR20883_i (EC 1.13.11.8), encoded by MetaCyc_GJXT_2534_MONOMER.
- H2O + sarcosine + dioxygen <=> hydrogen peroxide + methylammonium + glyoxylate in the intracellular. sarcosine:oxygen oxidoreductase (deaminating) (EC 1.4.3.19), encoded by MetaCyc_GJXT_779_MONOMER.
- 2 H2O + acetyl-CoA(4-) <=> 5 H(+) + CoA + glyoxylate in the intracellular. MNXR22522_i, no gene assigned.
- D-threo-isocitrate(3-) <=> succinate(2-) + glyoxylate in the intracellular. MNXR3074_i (EC 4.1.3.1), encoded by MetaCyc_GJXT_3375_MONOMER.
- H(+) + 2-iminoacetate + H2O <=> NH4(+) + glyoxylate in the intracellular. MNXR62931_i (EC 1.4.3.19), no gene assigned.
- H2O + an oxidized amicyanin + methylammonium <=> NH4(+) + a reduced amicyanin + formaldehyde in the intracellular. MNXR22523_i (EC 1.4.9.1), encoded by MetaCyc_GJXT_2934_MONOMER or MetaCyc_GJXT_2937_MONOMER.
- 2 H2O + formaldehyde <=> methanol + hydrogen peroxide in the intracellular. methanol:hydrogen-peroxide oxidoreductase (EC 1.11.1.21, 1.11.1.6, 1.11.1.7), encoded by KKY_2014.
- H(+) + methanol + indole-3-acetate <=> methyl indole-3-acetate + H2O in the intracellular. MNXR21002_i (EC 3.1.1.1), encoded by MetaCyc_GJXT_88_MONOMER or MetaCyc_GJXT_107_MONOMER or MetaCyc_GJXT_2742_MONOMER or MetaCyc_GJXT_2990_MONOMER.
- H2O + methyl (-)-jasmonate <=> H(+) + methanol + jasmonate in the intracellular. MNXR62209_i (EC 3.1.1.1), encoded by MetaCyc_GJXT_88_MONOMER or MetaCyc_GJXT_107_MONOMER or MetaCyc_GJXT_2742_MONOMER or MetaCyc_GJXT_2990_MONOMER.
- H(+) + methanol + salicylate <=> methyl salicylate + H2O in the intracellular. MNXR24752_i (EC 3.1.1.1), encoded by MetaCyc_GJXT_88_MONOMER or MetaCyc_GJXT_107_MONOMER or MetaCyc_GJXT_2742_MONOMER or MetaCyc_GJXT_2990_MONOMER.
- 2 H(+) + 2 a reduced cytochrome cL + formaldehyde <=> 2 an oxidized cytochrome cL + methanol in the intracellular. MNXR22524_i (EC 1.1.2.7), encoded by MetaCyc_GJXT_2577_MONOMER.
- 2 an oxidized cytochrome cL + a primary alcohol <=> 2 a reduced cytochrome cL + aldehyde in the intracellular. MNXR37386_i (EC 1.1.2.7), encoded by MetaCyc_GJXT_109_MONOMER or MetaCyc_GJXT_200_MONOMER or MetaCyc_GJXT_341_MONOMER or MetaCyc_GJXT_2577_MONOMER or MetaCyc_GJXT_2674_MONOMER or MetaCyc_GJXT_3899_MONOMER.
- H2O + dioxygen + an alkylamine <=> H(+) + NH4(+) + hydrogen peroxide + aldehyde in the intracellular. RCH2NH2:oxygen oxidoreductase(deaminating)(flavin-containing) (EC 1.4.3.10, 1.4.3.12, 1.4.3.21, 1.4.3.22, 1.4.3.4, 1.4.3.5, 1.4.3.8), encoded by MetaCyc_GJXT_2527_MONOMER.
- H(+) + a 2-oxocarboxylate <=> CO(2) + aldehyde in the intracellular. 2-oxo-acid carboxy-lyase (aldehyde-forming) (EC 4.1.1.1), encoded by MetaCyc_GJXT_62_MONOMER.
- a primary alcohol + an oxidized azurin <=> aldehyde + a reduced azurin in the intracellular. alcohol:azurin oxidoreductase (EC 1.1.9.1), encoded by MetaCyc_GJXT_109_MONOMER or MetaCyc_GJXT_200_MONOMER or MetaCyc_GJXT_341_MONOMER or MetaCyc_GJXT_2674_MONOMER or MetaCyc_GJXT_3899_MONOMER.
- NADH(2-) + CO(2) + D-ribulose 5-phosphate(2-) <=> 6-phosphonatooxy-D-gluconate + NAD(+) in the intracellular. MNXR22552_i (EC 1.1.1.-), no gene assigned.
- 3 H(+) + 2 NADH(2-) + L-histidine zwitterion <=> L-histidinol(1+) + H2O + 2 NAD(+) in the intracellular. L-Histidinol:NAD+ oxidoreductase (EC 1.1.1.23), encoded by KKY_401 or MetaCyc_GJXT_400_MONOMER.
- H(+) + NADH(2-) + (5-hydroxyindol-3-yl)acetaldehyde <=> NAD(+) + 5-hydroxytryptophol in the intracellular. MNXR21032_i (EC 1.1.1.1), encoded by MetaCyc_GJXT_109_MONOMER or MetaCyc_GJXT_200_MONOMER or MetaCyc_GJXT_341_MONOMER or MetaCyc_GJXT_2674_MONOMER or MetaCyc_GJXT_3899_MONOMER.
- H(+) + NADH(2-) + 2D-2,3,5/4,6-pentahydroxycyclohexanone <=> myo-inositol + NAD(+) in the intracellular. MNXR37199_i (EC 1.1.1.18), encoded by MetaCyc_GJXT_276_MONOMER or MetaCyc_GJXT_287_MONOMER or MetaCyc_GJXT_2590_MONOMER or MetaCyc_GJXT_3015_MONOMER or MetaCyc_GJXT_3856_MONOMER.
- DNA + NAD(+) + (deoxynucleotides)(m) <=> AMP + beta-nicotinamide D-ribonucleotide + (deoxynucleotides)(m) in the intracellular. MNXR61938_i (EC 6.5.1.2), encoded by MetaCyc_GJXT_1980_MONOMER.
- diphosphate(3-) + AMP + deoxyribonucleotide <=> deoxyribonucleotide + ATP + (deoxynucleotides)(m) in the intracellular. MNXR61937_i (EC 6.5.1.1), encoded by MetaCyc_GJXT_1980_MONOMER.
- NAD(+) <=> cyclic ADP-ribose: C15H20N5O13P2 + nicotinamide in the intracellular. RXN-13872, no gene assigned.
- cyclic ADP-ribose: C15H20N5O13P2 + H2O <=> ADP-D-ribose + H(+) in the intracellular. RXN-13873, no gene assigned.
- ADP-D-ribosyl-(dinitrogen reductase) <=> a dinitrogen reductase + ADP-D-ribose in the intracellular. MNXR19817_i (EC 3.2.2.24), encoded by MetaCyc_GJXT_163_MONOMER or MetaCyc_GJXT_2666_MONOMER.
- H(+) + NADH(2-) + an oxidized electron acceptor <=> AH2 + NAD(+) in the intracellular. NADH:acceptor oxidoreductase (EC 1.6.99.3, 1.6.99.5), encoded by MetaCyc_GJXT_602_MONOMER.
- AH2 + fumarate(2-) <=> succinate(2-) + an oxidized electron acceptor in the intracellular. succinate:acceptor oxidoreductase (EC 1.3.99.1), encoded by KKY_3198 or KKY_3199 or KKY_3200 or KKY_3201 or MetaCyc_GJXT_3655_MONOMER.
- AH2 + L-xylo-hexos-2-ulose <=> L-sorbopyranose + an oxidized electron acceptor in the intracellular. L-sorbose:acceptor 1-oxidoreductase (EC 1.1.99.32), encoded by MetaCyc_GJXT_1253_MONOMER.
- AH2 + L-sorbopyranose <=> D-glucitol + an oxidized electron acceptor in the intracellular. D-Sorbitol:(acceptor) 1-oxidoreductase (EC 1.1.99.21), no gene assigned.
- 2 H2O + an oxidized electron acceptor <=> hydrogen peroxide + AH2 in the intracellular. donor:hydrogen-peroxide oxidoreductase (EC 1.11.1.16, 1.11.1.21, 1.11.1.7), encoded by MetaCyc_GJXT_930_MONOMER or MetaCyc_GJXT_2009_MONOMER.
- H(+) + 2-dehydro-L-idonate + AH2 <=> L-sorbosone 2,6-lactone + H2O + an oxidized electron acceptor in the intracellular. MNXR63686_i (EC 1.1.1.-), encoded by MetaCyc_GJXT_657_MONOMER.
- L-xylo-hexos-2-ulose <=> L-sorbosone 2,6-lactone in the intracellular. MNXR63616_i, no gene assigned.
- H(+) + ascorbate + AH2 <=> L-sorbosone 1,4-lactone + an oxidized electron acceptor in the intracellular. MNXR63618_i, encoded by MetaCyc_GJXT_657_MONOMER.
- L-xylo-hexos-2-ulose <=> L-sorbosone 1,4-lactone in the intracellular. MNXR63617_i, no gene assigned.
- 2 H(+) + 2-iminoacetate + 5'-deoxyadenosine + L-methionine zwitterion + 4-methylphenol + an oxidized electron acceptor <=> S-adenosyl-L-methionine + AH2 + L-tyrosine zwitterion in the intracellular. MNXR57578_i (EC 4.1.99.19), no gene assigned.
- H2O + hydroxylamine + an oxidized electron acceptor <=> NH4(+) + AH2 + dioxygen in the intracellular. ammonia monooxygenase (EC 1.14.99.39), encoded by MetaCyc_GJXT_424_MONOMER or MetaCyc_GJXT_1360_MONOMER.